AGORA2 Edwardsiella tarda C07 087: Starch and sucrose metabolism
Organism: Edwardsiella tarda C07 087
18 reactions and 21 genes.

1. Amylomaltase (maltotriose) (AMALT1), EC 2.4.1.25
   Maltose + maltotriose => D-glucose + Maltotetraose  (cytosol)
   Genes: ETAC_RS15830

2. beta-glucosidase (methyl-alpha-D-glucoside) (MADGBG), EC 3.2.1.21
   H2O + alpha-Methyl-D-glucoside <=> D-glucose + methanol  (cytosol)
   Genes: ETAC_RS14345 or bglX or WP_014524146.1

3. beta-glucosidase (MBDGBG), EC 3.2.1.21
   H2O + beta-Methylglucoside <=> D-glucose + methanol  (cytosol)
   Genes: ETAC_RS14345 or bglX or WP_014524146.1

4. Sucrose:sucrose 1F-beta-D-fructosyltransferase (S1FBFRCTSLT)
   2 Sucrose <=> 1F-beta-D-Fructosylsucrose + D-glucose  (cytosol)
   Genes: ETAC_RS05940 or WP_015461250.1

5. Amylomaltase (maltotetraose) (AMALT2), EC 2.4.1.25
   Maltose + Maltotetraose => D-glucose + maltopentaose  (cytosol)
   Genes: ETAC_RS15830

6. Amylomaltase (maltopentaose) (AMALT3), EC 2.4.1.25
   Maltose + maltopentaose => D-glucose + Maltohexaose  (cytosol)
   Genes: ETAC_RS15830

7. Amylomaltase (maltohexaose) (AMALT4), EC 2.4.1.25
   Maltose + Maltohexaose => D-glucose + maltoheptaose  (cytosol)
   Genes: ETAC_RS15830

8. Maltodextrin phosphorylase (maltoheptaose) (MLTP3), EC 2.4.1.1
   maltoheptaose + phosphate <=> D-Glucose 1-phosphate + Maltohexaose  (cytosol)
   Genes: ETAC_RS15825 or malP

9. 3 phospho D glyceroyl phosphate alpha D glucose 1 phosphate 6 phosphotransferase (G16BPS)
   3-Phospho-D-glyceroyl phosphate + D-Glucose 1-phosphate <=> 3-Phospho-D-glycerate + Alpha-D-Glucose 1,6-bisphosphate  (cytosol)
   Genes: ETAC_RS16435

10. Maltodextrin phosphorylase (maltopentaose) (MLTP1), EC 2.4.1.1
   maltopentaose + phosphate <=> D-Glucose 1-phosphate + Maltotetraose  (cytosol)
   Genes: malP or ETAC_RS15825

11. Maltodextrin phosphorylase (maltohexaose) (MLTP2), EC 2.4.1.1
   Maltohexaose + phosphate <=> D-Glucose 1-phosphate + maltopentaose  (cytosol)
   Genes: ETAC_RS15825 or malP

12. 1,4-beta-D-Glucan glucohydrolase (BGLA), EC 3.2.1.21
   cellobiose + H2O => 2 D-glucose  (cytosol)
   Genes: (ETAC_RS14345 or WP_014524146.1 or bglX) or ETAC_RS08885

13. beta-glucoside kinase, cellobiose kinase (CELLBK)
   ATP + cellobiose => 6-Phospho-beta-D-glucosyl-(1,4)-D-glucose + ADP + H+  (cytosol)
   Genes: WP_015461572.1 or ETAC_RS08665

14. glycogen synthase (ADPGlc) (GLCS1), EC 2.4.1.21
   ADP alpha-D-glucoside(2-) => ADP + Glycogen + H+  (cytosol)
   Genes: ETAC_RS15855

15. glycogen phosphorylase (GLCP)
   Glycogen + phosphate => D-Glucose 1-phosphate  (cytosol)
   Genes: (ETAC_RS15825 or malP) or (WP_015462132.1 or WP_041692903.1 or ETAC_RS12860 or ETAC_RS15860)

16. Alpha-Glucosidase (MALT), EC 3.2.1.20
   H2O + Maltose => 2 D-glucose  (cytosol)
   Genes: ETAC_RS04600

17. Alpha, Alpha-Trehalase (TREH), EC 3.2.1.28
   H2O + Trehalose => 2 D-glucose  (cytosol)
   Genes: ETAC_RS14580 or WP_015462327.1

18. UDPglucose Pyrophosphohydrolase (UDPGP), EC 3.6.1.45, 3.6.1.8, 3.6.1.9
   H2O + UDPglucose => D-Glucose 1-phosphate + 2 H+ + UMP  (cytosol)
   Genes: ETAC_RS04965